AGORA2 Bacillus cereus F837: Fatty acid synthesis
Organism: Bacillus cereus F837
127 reactions and 36 genes.

1. 2-methylpropionyl-ACPmalonyl-[acyl-carrier-protein] C-acyltransferase (decarboxylating), EC 2.3.1.41
   2-methylpropionyl-ACP,isobutyryl-ACP + H+ + Malonyl-[acyl-carrier protein] → 4-methyl-3-oxo-pentanoyl-ACP + acyl carrier protein + CO2  (cytosol)
   Genes: unknown gene and (BCF_RS05845 or BCF_RS09345 or BCF_RS08820)

2. 4-methyl-3-oxo-pentanoyl-ACPNADP+ oxidoreductase, EC 1.1.1.100
   4-methyl-3-oxo-pentanoyl-ACP + H+ + NADPH ⇌ 4-methyl-3-hydroxy-pentanoyl-ACP + NADP+  (cytosol)
   Genes: BCF_RS19575 or BCF_RS09485 or BCF_RS01035 or BCF_RS22790 or BCF_RS11490 or BCF_RS17275

3. 3-methylbutanoyl-ACPmalonyl-[acyl-carrier-protein] C-acyltransferase (decarboxylating), EC 2.3.1.41
   3-methylbutanoyl-ACP,isovaleryl-ACP + H+ + Malonyl-[acyl-carrier protein] → 5-methyl-3-oxo-hexanoyl-ACP + acyl carrier protein + CO2  (cytosol)
   Genes: unknown gene and (BCF_RS05845 or BCF_RS09345 or BCF_RS08820)

4. 5-methyl-3-oxo-hexanoyl-ACPNADP+ oxidoreductase, EC 1.1.1.100
   5-methyl-3-oxo-hexanoyl-ACP + H+ + NADPH ⇌ 5-methyl-3-hydroxy-hexanoyl-ACP + NADP+  (cytosol)
   Genes: BCF_RS19575 or BCF_RS09485 or BCF_RS01035 or BCF_RS22790 or BCF_RS11490 or BCF_RS17275

5. 5-methyl-3-hydroxy-hexanoyl-ACP hydro-lyase, EC 4.2.1.59
   5-methyl-3-hydroxy-hexanoyl-ACP → 5-methyl-trans-hex-2-enoyl-ACP + H2O  (cytosol)

6. 5-methyl-trans-hex-2-enoyl-ACPNAD+ oxidoreductase (A-specific), EC 1.3.1.9
   5-methyl-trans-hex-2-enoyl-ACP + H+ + NADH → 5-methyl-hexanoyl-ACP + NAD+  (cytosol)
   Genes: BCF_RS06065

7. 5-methyl-hexanoyl-ACPmalonyl-[acyl-carrier-protein] C-acyltransferase (decarboxylating), EC 2.3.1.41
   5-methyl-hexanoyl-ACP + H+ + Malonyl-[acyl-carrier protein] → 7-methyl-3-oxo-octanoyl-ACP + acyl carrier protein + CO2  (cytosol)
   Genes: unknown gene and (BCF_RS05845 or BCF_RS09345 or BCF_RS08820)

8. 7-methyl-3-oxo-octanoyl-ACPNADP+ oxidoreductase, EC 1.1.1.100
   7-methyl-3-oxo-octanoyl-ACP + H+ + NADPH ⇌ 7-methyl-3-hydroxy-octanoyl-ACP + NADP+  (cytosol)
   Genes: BCF_RS01035 or BCF_RS22790 or BCF_RS11490 or BCF_RS17275 or BCF_RS19575 or BCF_RS09485

9. 7-methyl-3-hydroxy-octanoyl-ACP hydro-lyase, EC 4.2.1.59
   7-methyl-3-hydroxy-octanoyl-ACP → 7-methyl-trans-oct-2-enoyl-ACP + H2O  (cytosol)

10. 7-methyl-trans-oct-2-enoyl-ACPNAD+ oxidoreductase (A-specific), EC 1.3.1.9
   7-methyl-trans-oct-2-enoyl-ACP + H+ + NADH → 7-methyl-octanoyl-ACP + NAD+  (cytosol)
   Genes: BCF_RS06065

11. 7-methyl-octanoyl-ACPmalonyl-[acyl-carrier-protein] C-acyltransferase (decarboxylating), EC 2.3.1.41
   7-methyl-octanoyl-ACP + H+ + Malonyl-[acyl-carrier protein] → 9-methyl-3-oxo-decanoyl-ACP + acyl carrier protein + CO2  (cytosol)
   Genes: unknown gene and (BCF_RS09345 or BCF_RS05845 or BCF_RS08820)

12. 9-methyl-3-oxo-decanoyl-ACPNADP+ oxidoreductase, EC 1.1.1.100
   9-methyl-3-oxo-decanoyl-ACP + H+ + NADPH ⇌ 9-methyl-3-hydroxy-decanoyl-ACP + NADP+  (cytosol)
   Genes: BCF_RS09485 or BCF_RS19575 or BCF_RS11490 or BCF_RS17275 or BCF_RS22790 or BCF_RS01035

13. 9-methyl-3-hydroxy-decanoyl-ACP hydro-lyase, EC 4.2.1.59
   9-methyl-3-hydroxy-decanoyl-ACP → 9-methyl-trans-dec-2-enoyl-ACP + H2O  (cytosol)

14. 9-methyl-trans-dec-2-enoyl-ACPNAD+ oxidoreductase (A-specific), EC 1.3.1.9
   9-methyl-trans-dec-2-enoyl-ACP + H+ + NADH → 9-methyl-decanoyl-ACP + NAD+  (cytosol)
   Genes: BCF_RS06065

15. 9-methyl-decanoyl-ACPmalonyl-[acyl-carrier-protein] C-acyltransferase (decarboxylating), EC 2.3.1.41
   9-methyl-decanoyl-ACP + H+ + Malonyl-[acyl-carrier protein] → 11-methyl-3-oxo-dodecanoyl-ACP + acyl carrier protein + CO2  (cytosol)
   Genes: (BCF_RS09345 or BCF_RS05845 or BCF_RS08820) and unknown gene

16. 11-methyl-3-oxo-dodecanoyl-ACPNADP+ oxidoreductase, EC 1.1.1.100
   11-methyl-3-oxo-dodecanoyl-ACP + H+ + NADPH ⇌ 11-methyl-3-hydroxy-dodecanoyl-ACP + NADP+  (cytosol)
   Genes: BCF_RS19575 or BCF_RS09485 or BCF_RS22790 or BCF_RS01035 or BCF_RS11490 or BCF_RS17275

17. 11-methyl-3-hydroxy-dodecanoyl-ACP hydro-lyase, EC 4.2.1.59
   11-methyl-3-hydroxy-dodecanoyl-ACP → 11-methyl-trans-dodec-2-enoyl-ACP + H2O  (cytosol)

18. 11-methyl-trans-dodec-2-enoyl-ACPNAD+ oxidoreductase (A-specific), EC 1.3.1.9
   11-methyl-trans-dodec-2-enoyl-ACP + H+ + NADH → 11-methyl-dodecanoyl-ACP + NAD+  (cytosol)
   Genes: BCF_RS06065

19. 11-methyl-dodecanoyl-ACPmalonyl-[acyl-carrier-protein] C-acyltransferase (decarboxylating), EC 2.3.1.41
   11-methyl-dodecanoyl-ACP + H+ + Malonyl-[acyl-carrier protein] → 13-methyl-3-oxo-tetra-decanoyl-ACP + acyl carrier protein + CO2  (cytosol)
   Genes: unknown gene and (BCF_RS08820 or BCF_RS09345 or BCF_RS05845)

20. 13-methyl-3-oxo-tetra-decanoyl-ACPNADP+ oxidoreductase, EC 1.1.1.100
   13-methyl-3-oxo-tetra-decanoyl-ACP + H+ + NADPH ⇌ 13-methyl-3-hydroxy-tetra-decanoyl-ACP + NADP+  (cytosol)
   Genes: BCF_RS22790 or BCF_RS01035 or BCF_RS17275 or BCF_RS11490 or BCF_RS19575 or BCF_RS09485

21. 13-methyl-3-hydroxy-tetra-decanoyl-ACP hydro-lyase, EC 4.2.1.59
   13-methyl-3-hydroxy-tetra-decanoyl-ACP → 13-methyl-trans-tetra-dec-2-enoyl-ACP + H2O  (cytosol)

22. 13-methyl-trans-tetra-dec-2-enoyl-ACPNAD+ oxidoreductase (A-specific), EC 1.3.1.9
   13-methyl-trans-tetra-dec-2-enoyl-ACP + H+ + NADH → 13-methyl-tetra-decanoyl-ACP + NAD+  (cytosol)
   Genes: BCF_RS06065

23. 13-methyl-tetra-decanoyl-ACPmalonyl-[acyl-carrier-protein] C-acyltransferase (decarboxylating), EC 2.3.1.41
   13-methyl-tetra-decanoyl-ACP + H+ + Malonyl-[acyl-carrier protein] → 15-methyl-3-oxo-hexa-decanoyl-ACP + acyl carrier protein + CO2  (cytosol)
   Genes: unknown gene and (BCF_RS08820 or BCF_RS05845 or BCF_RS09345)

24. 15-methyl-3-oxo-hexa-decanoyl-ACPNADP+ oxidoreductase, EC 1.1.1.100
   15-methyl-3-oxo-hexa-decanoyl-ACP + H+ + NADPH ⇌ 15-methyl-3-hydroxy-hexa-decanoyl-ACP + NADP+  (cytosol)
   Genes: BCF_RS19575 or BCF_RS09485 or BCF_RS01035 or BCF_RS22790 or BCF_RS11490 or BCF_RS17275

25. 15-methyl-3-hydroxy-hexa-decanoyl-ACP hydro-lyase, EC 4.2.1.59
   15-methyl-3-hydroxy-hexa-decanoyl-ACP → 15-methyl-trans-hexa-dec-2-enoyl-ACP + H2O  (cytosol)

26. 15-methyl-trans-hexa-dec-2-enoyl-ACPNAD+ oxidoreductase (A-specific), EC 1.3.1.9
   15-methyl-trans-hexa-dec-2-enoyl-ACP + H+ + NADH → 15-methyl-hexa-decanoyl-ACP + NAD+  (cytosol)
   Genes: BCF_RS06065

27. 4-methyl-3-oxo-hexanoyl-ACPmalonyl-[acyl-carrier-protein] C-acyltransferase (decarboxylating), EC 2.3.1.41
   2-methylbutanoyl-ACP,2-methylbutyryl-ACP + H+ + Malonyl-[acyl-carrier protein] → 4-methyl-3-oxo-hexanoyl-ACP + acyl carrier protein + CO2  (cytosol)
   Genes: unknown gene and (BCF_RS08820 or BCF_RS09345 or BCF_RS05845)

28. 4-methyl-3-oxo-hexanoyl-ACPNADP+ oxidoreductase, EC 1.1.1.100
   4-methyl-3-oxo-hexanoyl-ACP + H+ + NADPH ⇌ 4-methyl-3-hydroxy-hexanoyl-ACP + NADP+  (cytosol)
   Genes: BCF_RS22790 or BCF_RS01035 or BCF_RS17275 or BCF_RS11490 or BCF_RS19575 or BCF_RS09485

29. 4-methyl-3-hydroxy-hexanoyl-ACP hydro-lyase, EC 4.2.1.59
   4-methyl-3-hydroxy-hexanoyl-ACP → 4-methyl-trans-hex-2-enoyl-ACP + H2O  (cytosol)

30. 4-methyl-trans-hex-2-enoyl-ACPNAD+ oxidoreductase (A-specific), EC 1.3.1.9
   4-methyl-trans-hex-2-enoyl-ACP + H+ + NADH → 4-methyl-hexanoyl-ACP + NAD+  (cytosol)
   Genes: BCF_RS06065

31. 4-methyl-hexanoyl-ACPmalonyl-[acyl-carrier-protein] C-acyltransferase (decarboxylating), EC 2.3.1.41
   4-methyl-hexanoyl-ACP + H+ + Malonyl-[acyl-carrier protein] → 6-methyl-3-oxo-octanoyl-ACP + acyl carrier protein + CO2  (cytosol)
   Genes: (BCF_RS08820 or BCF_RS09345 or BCF_RS05845) and unknown gene

32. 6-methyl-3-oxo-octanoyl-ACPNADP+ oxidoreductase, EC 1.1.1.100
   6-methyl-3-oxo-octanoyl-ACP + H+ + NADPH ⇌ 6-methyl-3-hydroxy-octanoyl-ACP + NADP+  (cytosol)
   Genes: BCF_RS01035 or BCF_RS22790 or BCF_RS17275 or BCF_RS11490 or BCF_RS19575 or BCF_RS09485

33. 6-methyl-3-hydroxy-octanoyl-ACP hydro-lyase, EC 4.2.1.59
   6-methyl-3-hydroxy-octanoyl-ACP → 6-methyl-trans-oct-2-enoyl-ACP + H2O  (cytosol)

34. 6-methyl-trans-oct-2-enoyl-ACPNAD+ oxidoreductase (A-specific), EC 1.3.1.9
   6-methyl-trans-oct-2-enoyl-ACP + H+ + NADH → 6-methyl-octanoyl-ACP + NAD+  (cytosol)
   Genes: BCF_RS06065

35. 6-methyl-octanoyl-ACPmalonyl-[acyl-carrier-protein] C-acyltransferase (decarboxylating), EC 2.3.1.41
   6-methyl-octanoyl-ACP + H+ + Malonyl-[acyl-carrier protein] → 8-methyl-3-oxo-decanoyl-ACP + acyl carrier protein + CO2  (cytosol)
   Genes: (BCF_RS08820 or BCF_RS05845 or BCF_RS09345) and unknown gene

36. 8-methyl-3-oxo-decanoyl-ACPNADP+ oxidoreductase, EC 1.1.1.100
   8-methyl-3-oxo-decanoyl-ACP + H+ + NADPH ⇌ 8-methyl-3-hydroxy-decanoyl-ACP + NADP+  (cytosol)
   Genes: BCF_RS01035 or BCF_RS22790 or BCF_RS11490 or BCF_RS17275 or BCF_RS19575 or BCF_RS09485

37. 8-methyl-3-hydroxy-decanoyl-ACP hydro-lyase, EC 4.2.1.59
   8-methyl-3-hydroxy-decanoyl-ACP → 8-methyl-trans-dec-2-enoyl-ACP + H2O  (cytosol)

38. 8-methyl-trans-dec-2-enoyl-ACPNAD+ oxidoreductase (A-specific), EC 1.3.1.9
   8-methyl-trans-dec-2-enoyl-ACP + H+ + NADH → 8-methyl-decanoyl-ACP + NAD+  (cytosol)
   Genes: BCF_RS06065

39. 8-methyl-decanoyl-ACPmalonyl-[acyl-carrier-protein] C-acyltransferase (decarboxylating), EC 2.3.1.41
   8-methyl-decanoyl-ACP + H+ + Malonyl-[acyl-carrier protein] → 10-methyl-3-oxo-dodecanoyl-ACP + acyl carrier protein + CO2  (cytosol)
   Genes: (BCF_RS08820 or BCF_RS05845 or BCF_RS09345) and unknown gene

40. 10-methyl-3-oxo-dodecanoyl-ACPNADP+ oxidoreductase, EC 1.1.1.100
   10-methyl-3-oxo-dodecanoyl-ACP + H+ + NADPH ⇌ 10-methyl-3-hydroxy-dodecanoyl-ACP + NADP+  (cytosol)
   Genes: BCF_RS19575 or BCF_RS09485 or BCF_RS22790 or BCF_RS01035 or BCF_RS11490 or BCF_RS17275

41. 10-methyl-3-hydroxy-dodecanoyl-ACP hydro-lyase, EC 4.2.1.59
   10-methyl-3-hydroxy-dodecanoyl-ACP → 10-methyl-trans-dodec-2-enoyl-ACP + H2O  (cytosol)

42. 10-methyl-trans-dodec-2-enoyl-ACPNAD+ oxidoreductase (A-specific), EC 1.3.1.9
   10-methyl-trans-dodec-2-enoyl-ACP + H+ + NADH → 10-methyl-dodecanoyl-ACP + NAD+  (cytosol)
   Genes: BCF_RS06065

43. 10-methyl-dodecanoyl-ACPmalonyl-[acyl-carrier-protein] C-acyltransferase (decarboxylating), EC 2.3.1.41
   10-methyl-dodecanoyl-ACP + H+ + Malonyl-[acyl-carrier protein] → 12-methyl-3-oxo-tetra-decanoyl-ACP + acyl carrier protein + CO2  (cytosol)
   Genes: unknown gene and (BCF_RS08820 or BCF_RS09345 or BCF_RS05845)

44. 12-methyl-3-oxo-tetra-decanoyl-ACPNADP+ oxidoreductase, EC 1.1.1.100
   12-methyl-3-oxo-tetra-decanoyl-ACP + H+ + NADPH ⇌ 12-methyl-3-hydroxy-tetra-decanoyl-ACP + NADP+  (cytosol)
   Genes: BCF_RS19575 or BCF_RS09485 or BCF_RS01035 or BCF_RS22790 or BCF_RS11490 or BCF_RS17275

45. 12-methyl-3-hydroxy-tetra-decanoyl-ACP hydro-lyase, EC 4.2.1.59
   12-methyl-3-hydroxy-tetra-decanoyl-ACP → 12-methyl-trans-tetra-dec-2-enoyl-ACP + H2O  (cytosol)

46. 12-methyl-trans-tetra-dec-2-enoyl-ACPNAD+ oxidoreductase (A-specific), EC 1.3.1.9
   12-methyl-trans-tetra-dec-2-enoyl-ACP + H+ + NADH → 12-methyl-tetra-decanoyl-ACP + NAD+  (cytosol)
   Genes: BCF_RS06065

47. 12-methyl-tetra-decanoyl-ACPmalonyl-[acyl-carrier-protein] C-acyltransferase (decarboxylating), EC 2.3.1.41
   12-methyl-tetra-decanoyl-ACP + H+ + Malonyl-[acyl-carrier protein] → 14-methyl-3-oxo-hexa-decanoyl-ACP + acyl carrier protein + CO2  (cytosol)
   Genes: (BCF_RS08820 or BCF_RS05845 or BCF_RS09345) and unknown gene

48. 14-methyl-3-oxo-hexa-decanoyl-ACPNADP+ oxidoreductase, EC 1.1.1.100
   14-methyl-3-oxo-hexa-decanoyl-ACP + H+ + NADPH ⇌ 14-methyl-3-hydroxy-hexa-decanoyl-ACP + NADP+  (cytosol)
   Genes: BCF_RS19575 or BCF_RS09485 or BCF_RS22790 or BCF_RS01035 or BCF_RS17275 or BCF_RS11490

49. 14-methyl-3-hydroxy-hexa-decanoyl-ACP hydro-lyase, EC 4.2.1.59
   14-methyl-3-hydroxy-hexa-decanoyl-ACP → 14-methyl-trans-hexa-dec-2-enoyl-ACP + H2O  (cytosol)

50. 14-methyl-trans-hexa-dec-2-enoyl-ACPNAD+ oxidoreductase (A-specific), EC 1.3.1.9
   14-methyl-trans-hexa-dec-2-enoyl-ACP + H+ + NADH → 14-methyl-hexa-decanoyl-ACP + NAD+  (cytosol)
   Genes: BCF_RS06065

51. 10-methyl-trans-undec-2-enoyl-ACPNAD+ oxidoreductase (A-specific), EC 1.3.1.9
   10-methyl-trans-undec-2-enoyl-ACP + H+ + NADH → 10-methyl-undecanoyl-ACP + NAD+  (cytosol)
   Genes: BCF_RS06065

52. 10-methyl-undecanoyl-ACPmalonyl-[acyl-carrier-protein] C-acyltransferase (decarboxylating), EC 2.3.1.41
   10-methyl-undecanoyl-ACP + H+ + Malonyl-[acyl-carrier protein] → 12-methyl-3-oxo-tridecanoyl-ACP + acyl carrier protein + CO2  (cytosol)
   Genes: (BCF_RS08820 or BCF_RS09345 or BCF_RS05845) and unknown gene

53. 12-methyl-3-oxo-tridecanoyl-ACPNADP+ oxidoreductase, EC 1.1.1.100
   12-methyl-3-oxo-tridecanoyl-ACP + H+ + NADPH ⇌ 12-methyl-3-hydroxy-tridecanoyl-ACP + NADP+  (cytosol)
   Genes: BCF_RS01035 or BCF_RS22790 or BCF_RS17275 or BCF_RS11490 or BCF_RS19575 or BCF_RS09485

54. 12-methyl-trans-tridec-2-enoyl-ACPNAD+ oxidoreductase (A-specific), EC 1.3.1.9
   12-methyl-trans-tridec-2-enoyl-ACP + H+ + NADH → 12-methyl-tridecanoyl-ACP + NAD+  (cytosol)
   Genes: BCF_RS06065

55. 12-methyl-tridecanoyl-ACPmalonyl-[acyl-carrier-protein] C-acyltransferase (decarboxylating), EC 2.3.1.41
   12-methyl-tridecanoyl-ACP + H+ + Malonyl-[acyl-carrier protein] → 14-methyl-3-oxo-pentadecanoyl-ACP + acyl carrier protein + CO2  (cytosol)
   Genes: unknown gene and (BCF_RS05845 or BCF_RS09345 or BCF_RS08820)

56. 14-methyl-3-oxo-pentadecanoyl-ACPNADP+ oxidoreductase, EC 1.1.1.100
   14-methyl-3-oxo-pentadecanoyl-ACP + H+ + NADPH ⇌ 14-methyl-3-hydroxy-pentadecanoyl-ACP + NADP+  (cytosol)
   Genes: BCF_RS17275 or BCF_RS11490 or BCF_RS22790 or BCF_RS01035 or BCF_RS09485 or BCF_RS19575

57. 14-methyl-trans-pentadec-2-enoyl-ACPNAD+ oxidoreductase (A-specific), EC 1.3.1.9
   14-methyl-trans-pentadec-2-enoyl-ACP + H+ + NADH → 14-methyl-pentadecanoyl-ACP + NAD+  (cytosol)
   Genes: BCF_RS06065

58. 4-methyl-trans-pent-2-enoyl-ACPNAD+ oxidoreductase (A-specific), EC 1.3.1.9
   4-methyl-trans-pent-2-enoyl-ACP + H+ + NADH → 4-methyl-pentanoyl-ACP + NAD+  (cytosol)
   Genes: BCF_RS06065

59. 4-methyl-pentanoyl-ACPmalonyl-[acyl-carrier-protein] C-acyltransferase (decarboxylating), EC 2.3.1.41
   4-methyl-pentanoyl-ACP + H+ + Malonyl-[acyl-carrier protein] → 6-methyl-3-oxo-heptanoyl-ACP + acyl carrier protein + CO2  (cytosol)
   Genes: (BCF_RS05845 or BCF_RS09345 or BCF_RS08820) and unknown gene

60. 6-methyl-3-oxo-heptanoyl-ACPNADP+ oxidoreductase, EC 1.1.1.100
   6-methyl-3-oxo-heptanoyl-ACP + H+ + NADPH ⇌ 6-methyl-3-hydroxy-heptanoyl-ACP + NADP+  (cytosol)
   Genes: BCF_RS01035 or BCF_RS22790 or BCF_RS11490 or BCF_RS17275 or BCF_RS19575 or BCF_RS09485

61. 6-methyl-trans-hept-2-enoyl-ACPNAD+ oxidoreductase (A-specific), EC 1.3.1.9
   6-methyl-trans-hept-2-enoyl-ACP + H+ + NADH → 6-methyl-heptanoyl-ACP + NAD+  (cytosol)
   Genes: BCF_RS06065

62. 6-methyl-heptanoyl-ACPmalonyl-[acyl-carrier-protein] C-acyltransferase (decarboxylating), EC 2.3.1.41
   6-methyl-heptanoyl-ACP + H+ + Malonyl-[acyl-carrier protein] → 8-methyl-3-oxo-nonanoyl-ACP + acyl carrier protein + CO2  (cytosol)
   Genes: (BCF_RS08820 or BCF_RS09345 or BCF_RS05845) and unknown gene

63. 8-methyl-3-oxo-nonanoyl-ACPNADP+ oxidoreductase, EC 1.1.1.100
   8-methyl-3-oxo-nonanoyl-ACP + H+ + NADPH ⇌ 8-methyl-3-hydroxy-nonanoyl-ACP + NADP+  (cytosol)
   Genes: BCF_RS17275 or BCF_RS11490 or BCF_RS01035 or BCF_RS22790 or BCF_RS09485 or BCF_RS19575

64. 8-methyl-trans-non-2-enoyl-ACPNAD+ oxidoreductase (A-specific), EC 1.3.1.9
   8-methyl-trans-non-2-enoyl-ACP + H+ + NADH → 8-methyl-nonanoyl-ACP + NAD+  (cytosol)
   Genes: BCF_RS06065

65. 8-methyl-nonanoyl-ACPmalonyl-[acyl-carrier-protein] C-acyltransferase (decarboxylating), EC 2.3.1.41
   8-methyl-nonanoyl-ACP + H+ + Malonyl-[acyl-carrier protein] → 10-methyl-3-oxo-undecanoyl-ACP + acyl carrier protein + CO2  (cytosol)
   Genes: unknown gene and (BCF_RS09345 or BCF_RS05845 or BCF_RS08820)

66. 10-methyl-3-oxo-undecanoyl-ACPNADP+ oxidoreductase, EC 1.1.1.100
   10-methyl-3-oxo-undecanoyl-ACP + H+ + NADPH ⇌ 10-methyl-3-hydroxy-undecanoyl-ACP + NADP+  (cytosol)
   Genes: BCF_RS09485 or BCF_RS19575 or BCF_RS17275 or BCF_RS11490 or BCF_RS22790 or BCF_RS01035

67. 3-hydroxyacyl-CoA dehydratase (3-hydroxyisobutyryl-CoA), EC 4.2.1.17
   2-Methylprop-2-enoyl-CoA + H2O → (S)-3-Hydroxyisobutyryl-CoA  (cytosol)
   Genes: WP_000025006.1 or WP_000914176.1 or WP_000787373.1 or WP_000911296.1 or BCF_RS22250 or WP_000454168.1 or WP_002002561.1 or WP_000445568.1

68. 3-hydroxyacyl-CoA ((R)-3-hydroxybutanoyl-CoA), EC 4.2.1.55
   (R)-3-hydroxybutanoyl-CoA(4-) ⇌ crotonoyl-CoA(4-) + H2O  (cytosol)
   Genes: BCF_RS06520 or WP_001067916.1 or BCF_RS04570 or WP_000939787.1

69. 3-hydroxyacyl-CoA dehydratase (3-hydroxybutanoyl-CoA), EC 4.2.1.17
   (S)-3-hydroxybutanoyl-CoA(4-) ⇌ crotonoyl-CoA(4-) + H2O  (cytosol)
   Genes: WP_000914176.1 or WP_000025006.1 or WP_000445568.1 or BCF_RS22250 or WP_000911296.1 or WP_000454168.1 or WP_002002561.1 or WP_000787373.1

70. 2-Methylprop-2-enoyl-CoA (2-Methylbut-2-enoyl-CoA), EC 4.2.1.17
   2-methylcrotonoyl-CoA(4-) + H2O ⇌ (2S,3S)-3-hydroxy-2-methylbutanoyl-CoA(4-)  (cytosol)
   Genes: (WP_000025006.1 or WP_000914176.1 or WP_000787373.1 or BCF_RS22250 or WP_000454168.1 or WP_000911296.1 or WP_002002561.1 or WP_000445568.1) or BCF_RS24780

71. 3-hydroxyacyl-CoA dehydrogenase (2-Methylacetoacetyl-CoA), EC 1.1.1.35
   (2S,3S)-3-hydroxy-2-methylbutanoyl-CoA(4-) + NAD+ ⇌ 2-methylacetoacetyl-CoA(4-) + H+ + NADH  (cytosol)
   Genes: (BCF_RS24780 and (BCF_RS24780 or WP_000486385.1)) or (BCF_RS24780 or WP_000486385.1)

72. Fatty-Acid- Coenzyme A Ligase (Tetradecanoate), EC 6.2.1.3
   ATP + CoA + tetradecanoate (n-C14:0) → AMP + Diphosphate + Tetradecanoyl-CoA (n-C14:0CoA)  (cytosol)
   Genes: WP_001055162.1 or BCF_RS14240 or BCF_RS05460 or BCF_RS16575 or WP_000414737.1 or WP_000980186.1 or BCF_RS09335 or WP_000282025.1 or BCF_RS17650 or BCF_RS22260 or BCF_RS04495

73. C160 Fatty Acid Activation, EC 6.2.1.3
   ATP + CoA + Hexadecanoate (n-C16:0) → AMP + Palmitoyl-CoA (n-C16:0CoA) + Diphosphate  (cytosol)
   Genes: (WP_001055162.1 or BCF_RS14240 or BCF_RS05460 or WP_000414737.1 or BCF_RS16575 or BCF_RS09335 or WP_000980186.1 or WP_000282025.1 or BCF_RS17650 or BCF_RS22260 or BCF_RS04495) or BCF_RS12575

74. Fatty-Acid- Coenzyme A Ligase (Hexadecenoate)
   ATP + CoA + Hexadecenoate (n-C16:1) ⇌ AMP + Hexadecenoyl-CoA (n-C16:1CoA) + Diphosphate  (cytosol)
   Genes: WP_000980186.1 or BCF_RS09335 or BCF_RS17650 or WP_000282025.1 or BCF_RS04495 or BCF_RS22260 or WP_001055162.1 or BCF_RS14240 or BCF_RS16575 or WP_000414737.1 or BCF_RS05460

75. C180 Fatty Acid Activation, EC 6.2.1.3
   ATP + CoA + octadecanoate (n-C18:0) → AMP + Diphosphate + Stearoyl-CoA (n-C18:0CoA)  (cytosol)
   Genes: BCF_RS09335 or WP_000980186.1 or BCF_RS17650 or WP_000282025.1 or BCF_RS04495 or BCF_RS22260 or WP_001055162.1 or BCF_RS14240 or WP_000414737.1 or BCF_RS16575 or BCF_RS05460

76. C181 Fatty Acid Activation, EC 6.2.1.3
   ATP + CoA + octadecenoate (n-C18:1) → AMP + Octadecenoyl-CoA (n-C18:1CoA) + Diphosphate  (cytosol)
   Genes: BCF_RS14240 or WP_001055162.1 or BCF_RS05460 or BCF_RS16575 or WP_000414737.1 or BCF_RS17650 or WP_000282025.1 or WP_000980186.1 or BCF_RS09335 or BCF_RS22260 or BCF_RS04495

77. fatty-acid--CoA ligase (ANTEISO15), EC 6.2.1.3
   ATP + CoA + Fatty acid (Anteiso-C15:0) ⇌ fa4coa,Anteiso-C15:0 CoA Anteisopentadecanoyl-CoA + AMP + Diphosphate  (cytosol)
   Genes: WP_000282025.1 or BCF_RS17650 or BCF_RS09335 or WP_000980186.1 or BCF_RS04495 or BCF_RS22260 or BCF_RS14240 or WP_001055162.1 or BCF_RS16575 or WP_000414737.1 or BCF_RS05460

78. fatty-acid--CoA ligase (ANTEISO17), EC 6.2.1.3
   ATP + CoA + Fatty acid (Anteiso-C17:0) ⇌ fa12coa,Anteiso-C17:0 CoA Anteisoheptadecanoyl-CoA + AMP + Diphosphate  (cytosol)
   Genes: BCF_RS04495 or BCF_RS22260 or WP_000282025.1 or BCF_RS17650 or WP_000980186.1 or BCF_RS09335 or WP_000414737.1 or BCF_RS16575 or BCF_RS05460 or BCF_RS14240 or WP_001055162.1

79. fatty-acid--CoA ligase (ISO14), EC 6.2.1.3
   ATP + CoA + Fatty acid (Iso-C14:0) ⇌ AMP + fa1coa,Iso-C14:0 CoA Isotetradecanoyl-CoA + Diphosphate  (cytosol)
   Genes: WP_001055162.1 or BCF_RS14240 or WP_000414737.1 or BCF_RS16575 or BCF_RS05460 or WP_000980186.1 or BCF_RS09335 or WP_000282025.1 or BCF_RS17650 or BCF_RS04495 or BCF_RS22260

80. fatty-acid--CoA ligase (ISO15), EC 6.2.1.3
   ATP + CoA + Fatty acid (Iso-C15:0) ⇌ AMP + fa3coa,Iso-C15:0 CoA Isopentadecanoyl-CoA + Diphosphate  (cytosol)
   Genes: BCF_RS14240 or WP_001055162.1 or BCF_RS05460 or WP_000414737.1 or BCF_RS16575 or BCF_RS17650 or WP_000282025.1 or WP_000980186.1 or BCF_RS09335 or BCF_RS22260 or BCF_RS04495

81. fatty-acid--CoA ligase (ISO16), EC 6.2.1.3
   ATP + CoA + Fatty acid (iso-C16:0) ⇌ AMP + fa6coa,Iso-C16:0 CoA Isohexadecanoyl-CoA + Diphosphate  (cytosol)
   Genes: BCF_RS16575 or WP_000414737.1 or BCF_RS05460 or BCF_RS14240 or WP_001055162.1 or BCF_RS04495 or BCF_RS22260 or WP_000282025.1 or BCF_RS17650 or WP_000980186.1 or BCF_RS09335

82. fatty-acid--CoA ligase (ISO17), EC 6.2.1.3
   ATP + CoA + Fatty acid (Iso-C17:0) ⇌ AMP + fa11coa, Iso-C17:0 CoA Isoheptadecanoyl-CoA + Diphosphate  (cytosol)
   Genes: WP_000414737.1 or BCF_RS16575 or BCF_RS05460 or BCF_RS14240 or WP_001055162.1 or BCF_RS04495 or BCF_RS22260 or WP_000282025.1 or BCF_RS17650 or WP_000980186.1 or BCF_RS09335

83. 3-hydroxyacyl-CoA dehydrogenase (acetoacetyl-CoA), EC 1.1.1.35
   Acetoacetyl-CoA + H+ + NADH ⇌ (S)-3-hydroxybutanoyl-CoA(4-) + NAD+  (cytosol)
   Genes: ((BCF_RS24780 or WP_000486385.1) and BCF_RS24780) or (BCF_RS24780 or WP_000486385.1)

84. 3-hydroxyacyl-CoA dehydrogenase (3-oxohexanoyl-CoA), EC 1.1.1.35
   3-Oxohexanoyl-CoA + H+ + NADH ⇌ (S)-3-Hydroxyhexanoyl-CoA + NAD+  (cytosol)
   Genes: ((BCF_RS24780 or WP_000486385.1) and BCF_RS24780) or (BCF_RS24780 or WP_000486385.1)

85. 3-hydroxyacyl-CoA dehydrogenase (3-oxooctanoyl-CoA), EC 1.1.1.35
   3-Oxooctanoyl-CoA + H+ + NADH ⇌ (S)-3-Hydroxyoctanoyl-CoA + NAD+  (cytosol)
   Genes: (BCF_RS24780 and (WP_000486385.1 or BCF_RS24780)) or (WP_000486385.1 or BCF_RS24780)

86. 3-hydroxyacyl-CoA dehydratase (3-hydroxyoctanoyl-CoA), EC 4.2.1.17
   (S)-3-Hydroxyoctanoyl-CoA ⇌ H2O + trans-Oct-2-enoyl-CoA  (cytosol)
   Genes: WP_000445568.1 or WP_002002561.1 or WP_000454168.1 or BCF_RS22250 or WP_000911296.1 or WP_000787373.1 or WP_000914176.1 or WP_000025006.1

87. 3-hydroxyacyl-CoA dehydrogenase (3-oxodecanoyl-CoA), EC 1.1.1.35
   3-Oxodecanoyl-CoA + H+ + NADH ⇌ (S)-3-Hydroxydecanoyl-CoA + NAD+  (cytosol)
   Genes: (BCF_RS24780 and (WP_000486385.1 or BCF_RS24780)) or (BCF_RS24780 or WP_000486385.1)

88. 3-hydroxyacyl-CoA dehydratase (3-hydroxydecanoyl-CoA), EC 4.2.1.17
   (S)-3-Hydroxydecanoyl-CoA ⇌ trans-Dec-2-enoyl-CoA + H2O  (cytosol)
   Genes: WP_000025006.1 or WP_000914176.1 or WP_000454168.1 or BCF_RS22250 or WP_002002561.1 or WP_000911296.1 or WP_000787373.1 or WP_000445568.1

89. 3-hydroxyacyl-CoA dehydrogenase (3-oxododecanoyl-CoA), EC 1.1.1.35
   3-Oxododecanoyl-CoA + H+ + NADH ⇌ (S)-3-Hydroxydodecanoyl-CoA + NAD+  (cytosol)
   Genes: ((WP_000486385.1 or BCF_RS24780) and BCF_RS24780) or (WP_000486385.1 or BCF_RS24780)

90. 3-hydroxyacyl-CoA dehydratase (3-hydroxydodecanoyl-CoA), EC 4.2.1.17
   (S)-3-Hydroxydodecanoyl-CoA ⇌ trans-Dodec-2-enoyl-CoA + H2O  (cytosol)
   Genes: WP_000025006.1 or WP_000914176.1 or BCF_RS22250 or WP_000454168.1 or WP_000911296.1 or WP_002002561.1 or WP_000787373.1 or WP_000445568.1

91. 3-hydroxyacyl-CoA dehydrogenase (3-oxotetradecanoyl-CoA), EC 1.1.1.35
   3-Oxotetradecanoyl-CoA + H+ + NADH ⇌ (S)-3-Hydroxytetradecanoyl-CoA + NAD+  (cytosol)
   Genes: (BCF_RS24780 and (WP_000486385.1 or BCF_RS24780)) or (WP_000486385.1 or BCF_RS24780)

92. 3-hydroxyacyl-CoA dehydratase (3-hydroxytetradecanoyl-CoA), EC 4.2.1.17
   (S)-3-Hydroxytetradecanoyl-CoA ⇌ H2O + trans-Tetradec-2-enoyl-CoA  (cytosol)
   Genes: WP_000025006.1 or WP_000914176.1 or WP_000787373.1 or WP_000454168.1 or BCF_RS22250 or WP_002002561.1 or WP_000911296.1 or WP_000445568.1

93. 3-hydroxyacyl-CoA dehydrogenase (3-oxohexadecanoyl-CoA), EC 1.1.1.35
   3-oxopalmitoyl-CoA(4-) + H+ + NADH ⇌ (S)-3-Hydroxyhexadecanoyl-CoA + NAD+  (cytosol)
   Genes: (BCF_RS24780 and (BCF_RS24780 or WP_000486385.1)) or (BCF_RS24780 or WP_000486385.1)

94. 3-hydroxyacyl-CoA dehydratase (3-hydroxyhexadecanoyl-CoA), EC 4.2.1.17
   (S)-3-Hydroxyhexadecanoyl-CoA ⇌ H2O + trans-Hexadec-2-enoyl-CoA  (cytosol)
   Genes: WP_000025006.1 or WP_000914176.1 or WP_000911296.1 or WP_000454168.1 or BCF_RS22250 or WP_002002561.1 or WP_000787373.1 or WP_000445568.1

95. 3-hydroxyadipyl-CoA dehydrogenase (NADH), EC 1.1.1.35
   (3S)-3-Hydroxyadipyl-CoA + NAD+ → H+ + NADH + 3-Oxoadipyl-CoA  (cytosol)
   Genes: (BCF_RS24780 and (BCF_RS24780 or WP_000486385.1)) or (BCF_RS24780 or WP_000486385.1)

96. beta-ketoacyl-ACP synthase, EC 2.3.1.41
   Acetyl-ACP + H+ + Malonyl-[acyl-carrier protein] → acyl carrier protein + Acetoacetyl-ACP + CO2  (cytosol)
   Genes: unknown gene and (BCF_RS05845 or BCF_RS09345 or BCF_RS08820)

97. 3-oxoacyl-[acyl-carrier-protein] reductase (n-C4:0), EC 1.1.1.100
   Acetoacetyl-ACP + H+ + NADPH ⇌ (3R)-3-Hydroxyacyl-[acyl-carrier protein] + NADP+  (cytosol)
   Genes: BCF_RS11490 or BCF_RS17275 or BCF_RS01035 or BCF_RS22790 or BCF_RS09485 or BCF_RS19575

98. 3-hydroxyacyl-[acyl-carrier-protein] dehydratase (n-C4:0), EC 4.2.1.59
   (3R)-3-Hydroxyacyl-[acyl-carrier protein] → But-2-enoyl-[acyl-carrier protein] + H2O  (cytosol)

99. enoyl-[acyl-carrier-protein] reductase (NADH) (n-C4:0), EC 1.3.1.9
   But-2-enoyl-[acyl-carrier protein] + H+ + NADH → Butyryl-ACP (n-C4:0ACP) + NAD+  (cytosol)
   Genes: BCF_RS06065

100. 3-oxoacyl-[acyl-carrier-protein] synthase (n-C6:0), EC 2.3.1.41
   Butyryl-ACP (n-C4:0ACP) + H+ + Malonyl-[acyl-carrier protein] → 3-Oxohexanoyl-[acyl-carrier protein] + acyl carrier protein + CO2  (cytosol)
   Genes: unknown gene and (BCF_RS08820 or BCF_RS09345 or BCF_RS05845)

101. 3-oxoacyl-[acyl-carrier-protein] reductase (n-C6:0), EC 1.1.1.100
   3-Oxohexanoyl-[acyl-carrier protein] + H+ + NADPH ⇌ (R)-3-Hydroxyhexanoyl-[acyl-carrier protein] + NADP+  (cytosol)
   Genes: BCF_RS19575 or BCF_RS09485 or BCF_RS01035 or BCF_RS22790 or BCF_RS17275 or BCF_RS11490

102. 3-hydroxyacyl-[acyl-carrier-protein] dehydratase (n-C6:0), EC 4.2.1.59
   (R)-3-Hydroxyhexanoyl-[acyl-carrier protein] → H2O + trans-Hex-2-enoyl-[acyl-carrier protein]  (cytosol)

103. enoyl-[acyl-carrier-protein] reductase (NADH) (n-C6:0), EC 1.3.1.9
   H+ + NADH + trans-Hex-2-enoyl-[acyl-carrier protein] → Hexanoyl-ACP (n-C6:0ACP) + NAD+  (cytosol)
   Genes: BCF_RS06065

104. 3-oxoacyl-[acyl-carrier-protein] synthase (n-C8:0), EC 2.3.1.41
   H+ + Hexanoyl-ACP (n-C6:0ACP) + Malonyl-[acyl-carrier protein] → 3-Oxooctanoyl-[acyl-carrier protein] + acyl carrier protein + CO2  (cytosol)
   Genes: unknown gene and (BCF_RS08820 or BCF_RS09345 or BCF_RS05845)

105. 3-oxoacyl-[acyl-carrier-protein] reductase (n-C8:0), EC 1.1.1.100
   3-Oxooctanoyl-[acyl-carrier protein] + H+ + NADPH ⇌ (R)-3-Hydroxyoctanoyl-[acyl-carrier protein] + NADP+  (cytosol)
   Genes: BCF_RS09485 or BCF_RS19575 or BCF_RS11490 or BCF_RS17275 or BCF_RS01035 or BCF_RS22790

106. 3-hydroxyacyl-[acyl-carrier-protein] dehydratase (n-C8:0), EC 4.2.1.59
   (R)-3-Hydroxyoctanoyl-[acyl-carrier protein] → H2O + trans-Oct-2-enoyl-[acyl-carrier protein]  (cytosol)

107. enoyl-[acyl-carrier-protein] reductase (NADH) (n-C8:0), EC 1.3.1.9
   H+ + NADH + trans-Oct-2-enoyl-[acyl-carrier protein] → NAD+ + Octanoyl-ACP (n-C8:0ACP)  (cytosol)
   Genes: BCF_RS06065

108. 3-oxoacyl-[acyl-carrier-protein] synthase (n-C10:0), EC 2.3.1.41
   H+ + Malonyl-[acyl-carrier protein] + Octanoyl-ACP (n-C8:0ACP) → 3-Oxodecanoyl-[acyl-carrier protein] + acyl carrier protein + CO2  (cytosol)
   Genes: (BCF_RS09345 or BCF_RS05845 or BCF_RS08820) and unknown gene

109. 3-oxoacyl-[acyl-carrier-protein] reductase (n-C10:0), EC 1.1.1.100
   3-Oxodecanoyl-[acyl-carrier protein] + H+ + NADPH ⇌ (R)-3-Hydroxydecanoyl-[acyl-carrier protein] + NADP+  (cytosol)
   Genes: BCF_RS09485 or BCF_RS19575 or BCF_RS11490 or BCF_RS17275 or BCF_RS01035 or BCF_RS22790

110. 3-hydroxyacyl-[acyl-carrier-protein] dehydratase (n-C10:0), EC 4.2.1.59
   (R)-3-Hydroxydecanoyl-[acyl-carrier protein] → H2O + trans-Dec-2-enoyl-[acyl-carrier protein]  (cytosol)

111. enoyl-[acyl-carrier-protein] reductase (NADH) (n-C10:0), EC 1.3.1.9
   H+ + NADH + trans-Dec-2-enoyl-[acyl-carrier protein] → Decanoyl-ACP (n-C10:0ACP) + NAD+  (cytosol)
   Genes: BCF_RS06065

112. 3-oxoacyl-[acyl-carrier-protein] synthase (n-C12:0), EC 2.3.1.41
   Decanoyl-ACP (n-C10:0ACP) + H+ + Malonyl-[acyl-carrier protein] → 3-Oxododecanoyl-[acyl-carrier protein] + acyl carrier protein + CO2  (cytosol)
   Genes: (BCF_RS05845 or BCF_RS09345 or BCF_RS08820) and unknown gene

113. 3-oxoacyl-[acyl-carrier-protein] reductase (n-C12:0), EC 1.1.1.100
   3-Oxododecanoyl-[acyl-carrier protein] + H+ + NADPH ⇌ (R)-3-Hydroxydodecanoyl-[acyl-carrier protein] + NADP+  (cytosol)
   Genes: BCF_RS22790 or BCF_RS01035 or BCF_RS17275 or BCF_RS11490 or BCF_RS19575 or BCF_RS09485

114. 3-hydroxyacyl-[acyl-carrier-protein] dehydratase (n-C12:0), EC 4.2.1.59
   (R)-3-Hydroxydodecanoyl-[acyl-carrier protein] → H2O + trans-Dodec-2-enoyl-[acyl-carrier protein]  (cytosol)

115. enoyl-[acyl-carrier-protein] reductase (NADH) (n-C12:0), EC 1.3.1.9
   H+ + NADH + trans-Dodec-2-enoyl-[acyl-carrier protein] → Dodecanoyl-ACP (n-C12:0ACP) + NAD+  (cytosol)
   Genes: BCF_RS06065

116. 3-oxoacyl-[acyl-carrier-protein] synthase (n-C14:0), EC 2.3.1.41
   Dodecanoyl-ACP (n-C12:0ACP) + H+ + Malonyl-[acyl-carrier protein] → 3-Oxotetradecanoyl-[acyl-carrier protein] + acyl carrier protein + CO2  (cytosol)
   Genes: (BCF_RS08820 or BCF_RS05845 or BCF_RS09345) and unknown gene

117. 3-oxoacyl-[acyl-carrier-protein] reductase (n-C14:0), EC 1.1.1.100
   3-Oxotetradecanoyl-[acyl-carrier protein] + H+ + NADPH ⇌ (R)-3-Hydroxytetradecanoyl-[acyl-carrier protein] + NADP+  (cytosol)
   Genes: BCF_RS22790 or BCF_RS01035 or BCF_RS17275 or BCF_RS11490 or BCF_RS19575 or BCF_RS09485

118. 3-hydroxyacyl-[acyl-carrier-protein] dehydratase (n-C14:0), EC 4.2.1.59
   (R)-3-Hydroxytetradecanoyl-[acyl-carrier protein] → H2O + trans-Tetradec-2-enoyl-[acyl-carrier protein]  (cytosol)

119. enoyl-[acyl-carrier-protein] reductase (NADH) (n-C14:0), EC 1.3.1.9
   H+ + NADH + trans-Tetradec-2-enoyl-[acyl-carrier protein] → Myristoyl-ACP (n-C14:0ACP) + NAD+  (cytosol)
   Genes: BCF_RS06065

120. 3-oxoacyl-[acyl-carrier-protein] synthase (n-C16:0), EC 2.3.1.41
   H+ + Malonyl-[acyl-carrier protein] + Myristoyl-ACP (n-C14:0ACP) → 3-Oxohexadecanoyl-[acyl-carrier protein] + acyl carrier protein + CO2  (cytosol)
   Genes: (BCF_RS08820 or BCF_RS05845 or BCF_RS09345) and unknown gene

121. 3-oxoacyl-[acyl-carrier-protein] reductase (n-C16:0), EC 1.1.1.100
   3-Oxohexadecanoyl-[acyl-carrier protein] + H+ + NADPH ⇌ R-3-hydroxypalmitoyl-[acyl-carrier protein] + NADP+  (cytosol)
   Genes: BCF_RS09485 or BCF_RS19575 or BCF_RS11490 or BCF_RS17275 or BCF_RS22790 or BCF_RS01035

122. 3-hydroxyacyl-[acyl-carrier-protein] dehydratase (n-C16:0), EC 4.2.1.59
   R-3-hydroxypalmitoyl-[acyl-carrier protein] → H2O + trans-Hexadec-2-enoyl-[acyl-carrier protein]  (cytosol)

123. enoyl-[acyl-carrier-protein] reductase (NADH) (n-C16:0), EC 1.3.1.9
   H+ + NADH + trans-Hexadec-2-enoyl-[acyl-carrier protein] → NAD+ + Palmitoyl-ACP (n-C16:0ACP)  (cytosol)
   Genes: BCF_RS06065

124. 3-oxoacyl-[acyl-carrier-protein] synthase (n-C18:0), EC 2.3.1.41
   H+ + Malonyl-[acyl-carrier protein] + Palmitoyl-ACP (n-C16:0ACP) → 3-Oxooctadecanoyl-[acyl-carrier protein] + acyl carrier protein + CO2  (cytosol)
   Genes: unknown gene and (BCF_RS08820 or BCF_RS09345 or BCF_RS05845)

125. 3-oxoacyl-[acyl-carrier-protein] reductase (n-C18:0), EC 1.1.1.100
   3-Oxooctadecanoyl-[acyl-carrier protein] + H+ + NADPH ⇌ (R)-3-Hydroxyoctadecanoyl-[acyl-carrier protein] + NADP+  (cytosol)
   Genes: BCF_RS19575 or BCF_RS09485 or BCF_RS01035 or BCF_RS22790 or BCF_RS11490 or BCF_RS17275

126. 3-hydroxyacyl-[acyl-carrier-protein] dehydratase (n-C18:0), EC 4.2.1.59
   (R)-3-Hydroxyoctadecanoyl-[acyl-carrier protein] → H2O + trans-octadec-2-enoyl-[acyl-carrier protein]  (cytosol)

127. enoyl-[acyl-carrier-protein] reductase (NADH) (n-C18:0), EC 1.3.1.9
   H+ + NADH + trans-octadec-2-enoyl-[acyl-carrier protein] → NAD+ + Octadecanoyl-ACP (n-C18:0ACP)  (cytosol)
   Genes: BCF_RS06065